One subsystem of AGORA2 Enterococcus faecium EnGen0377, a genome-scale metabolic model of Enterococcus faecium EnGen0377, version 2.01: 3 reactions and 5 genes.

1. Biotin-amide amidohydrolase
   Biotin amide + H2O <=> Biotin + Ammonium  (cytosol)
   Genes: I577_RS15155

2. biotin-carboxyl-carrier-protein:carbon-dioxide ligase (ADP-forming)
   Holocarboxylase (biotin covalent bound to Lys residue of apoC) + ATP + Bicarbonate => ADP + Carboxybiotin-carboxyl-carrier protein + H+ + phosphate  (cytosol)
   Genes: (I577_RS10320 and I577_RS10330 and unknown gene and I577_RS08570) or WP_002348906.1

3. Biotinidase (Biotin), EC 3.5.1.12
   Biocytin + H2O => Biotin + L-lysine  (cytosol)
   Genes: I577_RS15155

Genes: I577_RS15155, I577_RS10320, I577_RS10330, I577_RS08570, WP_002348906.1

Subsystem: Biotin metabolism